Gut microbiome atlas model msp_0630: Reactions with no subsystem (part 2 of 3)
Organism: [Eubacterium] sp. CAG:161 (metagenomic species pangenome msp_0630)
538 reactions.

162. 2-acyl-glycerophospho-glycerol acyltransferase (n-C14:1), EC 2.3.1.40
   ATP + H+ + tetradecenoate + 2-Acyl-sn-glycero-3-phosphoglycerol tetradec-7-enoyl -> PPi + AMP + Phosphatidylglycerol ditetradec-7-enoyl  (cytosol)

163. fatty-acid-CoA ligase (tetradecenoate transport via vectoral Co-A coupling), EC 6.2.1.3
   ATP + CoA + H+ + tetradecenoate -> PPi + AMP + Tetradecenoyl-CoA  (cytosol)

164. CDP-diacylglycerol synthetase (n-C18:1), EC 2.7.7.41
   CTP + 1,2-dioctadec-11-enoyl-sn-glycerol 3-phosphate <-> PPi + CDP-1,2-dioctadec-11-enoylglycerol  (cytosol)

165. Phosphatidylserine syntase (n-C18:1), EC 2.7.8.8
   L-Serine + CDP-1,2-dioctadec-11-enoylglycerol -> CMP + H+ + phosphatidylserine dioctadec-11-enoyl  (cytosol)

166. Phosphatidate phosphatase (n-C18:1), EC 3.1.3.4
   H2O + 1,2-dioctadec-11-enoyl-sn-glycerol 3-phosphate -> Phosphate + H+ + 1,2-Diacyl-sn-glycerol dioctadec-11-enoyl  (cytosol)

167. diacylglycerol kinase (n-C18:1), EC 2.7.1.107
   ATP + 1,2-Diacyl-sn-glycerol dioctadec-11-enoyl -> ADP + 1,2-dioctadec-11-enoyl-sn-glycerol 3-phosphate  (cytosol)

168. CDP-diacylglycerol synthetase (n-C16:1), EC 2.7.7.41
   CTP + 1,2-dihexadec-9-enoyl-sn-glycerol 3-phosphate <-> PPi + CDP-1,2-dihexadec-9-enoylglycerol  (cytosol)

169. Phosphatidylserine syntase (n-C16:1), EC 2.7.8.8
   L-Serine + CDP-1,2-dihexadec-9-enoylglycerol -> CMP + H+ + phosphatidylserine dihexadec-9-enoyl  (cytosol)

170. Phosphatidate phosphatase (n-C16:1), EC 3.1.3.4
   H2O + 1,2-dihexadec-9-enoyl-sn-glycerol 3-phosphate -> Phosphate + H+ + 1,2-Diacyl-sn-glycerol dihexadec-9-enoyl  (cytosol)

171. diacylglycerol kinase (n-C16:1), EC 2.7.1.107
   ATP + 1,2-Diacyl-sn-glycerol dihexadec-9-enoyl -> ADP + 1,2-dihexadec-9-enoyl-sn-glycerol 3-phosphate  (cytosol)

172. CDP-diacylglycerol synthetase (n-C14:1), EC 2.7.7.41
   CTP + 1,2-ditetradec-7-enoyl-sn-glycerol 3-phosphate <-> PPi + CDP-1,2-ditetradec-7-enoylglycerol  (cytosol)

173. Phosphatidylserine syntase (n-C14:1), EC 2.7.8.8
   L-Serine + CDP-1,2-ditetradec-7-enoylglycerol -> CMP + H+ + phosphatidylserine ditetradec-7-enoyl  (cytosol)

174. Phosphatidate phosphatase (n-C14:1), EC 3.1.3.4
   H2O + 1,2-ditetradec-7-enoyl-sn-glycerol 3-phosphate -> Phosphate + H+ + 1,2-Diacyl-sn-glycerol ditetradec-7-enoyl  (cytosol)

175. diacylglycerol kinase (n-C14:1), EC 2.7.1.107
   ATP + 1,2-Diacyl-sn-glycerol ditetradec-7-enoyl -> ADP + 1,2-ditetradec-7-enoyl-sn-glycerol 3-phosphate  (cytosol)

176. Lysophospholipase L1 (2-acylglycerophosphotidate, n-C14:0) (periplasm), EC 3.1.1.5
   H2O + 1-tetradecanoyl-sn-glycerol 3-phosphate -> H+ + Glycerol-3-phosphate + Myristic acid  (cytosol)

177. myristoyl-1-acylglycerol-3-phosphate O-acyltransferase, EC 2.3.1.51
   Myristoyl-CoA + 1-tetradecanoyl-sn-glycerol 3-phosphate -> CoA + 1,2-ditetradecanoyl-sn-glycerol 3-phosphate  (cytosol)

178. CDP-diacylglycerol synthetase (n-C14:0), EC 2.7.7.41
   CTP + 1,2-ditetradecanoyl-sn-glycerol 3-phosphate <-> PPi + CDP-1,2-ditetradecanoylglycerol  (cytosol)

179. Phosphatidylserine syntase (n-C14:0), EC 2.7.8.8
   L-Serine + CDP-1,2-ditetradecanoylglycerol -> CMP + H+ + phosphatidylserine ditetradecanoyl  (cytosol)

180. Phosphatidate phosphatase (n-C14:0), EC 3.1.3.4
   H2O + 1,2-ditetradecanoyl-sn-glycerol 3-phosphate -> Phosphate + H+ + 1,2-Diacyl-sn-glycerol ditetradecanoyl  (cytosol)

181. diacylglycerol kinase (n-C14:0), EC 2.7.1.107
   ATP + 1,2-Diacyl-sn-glycerol ditetradecanoyl -> ADP + 1,2-ditetradecanoyl-sn-glycerol 3-phosphate  (cytosol)

182. CDP-diacylglycerol synthetase (n-C12:0), EC 2.7.7.41
   CTP + 1,2-didodecanoyl-sn-glycerol 3-phosphate <-> PPi + CDP-1,2-didodecanoylglycerol  (cytosol)

183. Phosphatidylserine syntase (n-C12:0), EC 2.7.8.8
   L-Serine + CDP-1,2-didodecanoylglycerol -> CMP + H+ + phosphatidylserine didodecanoyl  (cytosol)

184. Phosphatidate phosphatase (n-C12:0), EC 3.1.3.4
   H2O + 1,2-didodecanoyl-sn-glycerol 3-phosphate -> Phosphate + H+ + 1,2-Diacyl-sn-glycerol didodecanoyl  (cytosol)

185. diacylglycerol kinase (n-C12:0), EC 2.7.1.107
   ATP + 1,2-Diacyl-sn-glycerol didodecanoyl -> ADP + 1,2-didodecanoyl-sn-glycerol 3-phosphate  (cytosol)

186. biotin-carboxyl-carrier-protein:carbon-dioxide ligase (ADP-forming), EC 6.3.4.14
   ATP + H2CO3 + Holo-[carboxylase] <-> ADP + Phosphate + H+ + Carboxybiotin-carboxyl-carrier protein  (cytosol)

187. D-glucose O-acetyltransferase, EC 2.3.1.79
   Acetyl-CoA + D-Glucose -> CoA + 6-Acetyl-D-glucose  (cytosol)

188. Spermidine acetyltransferase (N8), EC 2.3.1.57
   Acetyl-CoA + Spermidine -> CoA + H+ + N8-Acetylspermidine  (cytosol)

189. Spermidine acetyltransferase (spermine), EC 2.3.1.57
   2 Acetyl-CoA + Spermine -> 2 CoA + 2 H+ + N1,N12-Diacetylspermine  (cytosol)

190. acetyl-CoA:phosphinothricin N-acetyltransferase, EC 2.3.1.183
   Acetyl-CoA + Phosphinothricin <-> CoA + N-Acetylphinothricin  (cytosol)

191. 10-Formyltetrahydrofolate:L-glutamate ligase (ADP-forming), EC 6.3.2.12, 6.3.2.17
   ATP + L-Glutamate + 10-Formyltetrahydrofolate -> ADP + Phosphate + H+ + 10-Formyl-THF-L-glutamate  (cytosol)

192. 10-Formyltetrahydrofolyl L-glutamate:L-glutamate gamma-ligase, EC 6.3.2.17
   ATP + L-Glutamate + 10-Formyl-THF-L-glutamate -> ADP + Phosphate + H+ + 10-Formyl-THF-polyglutamate  (cytosol)

193. 4-Hydroxy-L-glutamate:2-oxoglutarate aminotransferase, EC 2.6.1.23, 2.6.1.1
   2-Oxoglutarate + 4-Hydroxy-L-glutamate <-> L-Glutamate + 4-Hydroxy-2-oxoglutarate  (cytosol)

194. L-Glutamate:ferredoxin oxidoreductase (transaminating), EC 1.4.7.1
   2 L-Glutamate + Oxidizedferredoxin <-> 2-Oxoglutarate + L-Glutamine + 2 H+ + Reducedferredoxin  (cytosol)

195. Oxalosuccinate:NADP+ oxidoreductase (decarboxylating), EC 1.1.1.42
   NADPH + CO2 + 2-Oxoglutarate -> NADP + 2 H+ + Oxalosuccinate  (cytosol)

196. 2-oxoglutarate synthase (rev), EC 1.2.7.3
   CO2 + H+ + Succinyl-CoA + Reducedferredoxin <-> CoA + 2-Oxoglutarate + Oxidizedferredoxin  (cytosol)

197. rxn11732, EC 1.1.1.95
   NADH + 2-Oxoglutarate + H+ -> NAD + 2-Hydroxyglutarate  (cytosol)

198. Reduced ferredoxin:H+ oxidoreductase, EC 1.12.7.2
   2 Oxidizedferredoxin + H2 -> 2 H+ + 2 Reducedferredoxin  (cytosol)

199. Ferredoxin:NADP+ oxidoreductase, EC 1.18.1.2
   NADP + H+ + Reducedferredoxin <-> NADPH + Oxidizedferredoxin  (cytosol)

200. 2-oxobutanoate:ferredoxin 2-oxidoreductase (CoA-propionylating), EC 1.2.7.1, 1.2.7.2
   CoA + 2-Oxobutyrate + Oxidizedferredoxin <-> CO2 + H+ + Propionyl-CoA + Reducedferredoxin  (cytosol)

201. 3-(indol-3-yl)pyruvate:ferredoxin oxidoreductase, EC 1.2.7.8
   CO2 + H+ + S-2-(Indol-3-yl)acetyl-CoA + Reducedferredoxin -> CoA + Indolepyruvate + Oxidizedferredoxin  (cytosol)

202. Phosphoenolpyruvate:protein-L-histidine N-pros-phosphotransferase, EC 2.7.3.9
   Pyruvate + H+ + Protein N-pros-phosphohistidine -> Phosphoenolpyruvate + Protein histidine  (cytosol)

203. CTP:pyruvate O2-phosphotransferase, EC 2.7.1.40
   Phosphoenolpyruvate + CDP -> Pyruvate + CTP  (cytosol)

204. PDH2, EC 1.2.7.1
   CoA + Pyruvate + FMN + H+ -> CO2 + Acetyl-CoA + FMNH2  (cytosol)

205. TMDSf, EC 2.1.1.45
   5-10-Methylenetetrahydrofolate + dUMP + FMNH2 <-> FMN + Tetrahydrofolate + dTMP  (cytosol)

206. 5,6,7,8-Tetrahydrofolate:NAD+ oxidoreductase, EC 1.5.1.3
   NAD + Tetrahydrofolate -> NADH + 3 H+ + Folate  (cytosol)

207. 5,6,7,8-Tetrahydrofolate:NADP+ oxidoreductase, EC 1.5.1.3
   NADP + Tetrahydrofolate -> NADPH + 3 H+ + Folate  (cytosol)

208. Hypothetical enzyme
   H2O + Pyruvate + Glyceraldehyde3-phosphate -> Phosphate + CO2 + 1-Deoxy-D-xylulose  (cytosol)

209. thiazole synthesis from xylulose
   L-Tyrosine + L-Cysteine + 1-Deoxy-D-xylulose -> H2O + CO2 + NH3 + Pyruvate + 2 H+ + 4-Methyl-5--2-hydroxyethyl-thiazole + 4-Hydroxy-benzylalcohol  (cytosol)

210. rxn90004, EC 2.7.1.40
   Pyruvate + dCTP <-> Phosphoenolpyruvate + dCDP  (cytosol)

211. UTP:pyruvate O2-phosphotransferase, EC 2.7.1.40
   UDP + Phosphoenolpyruvate -> Pyruvate + UTP  (cytosol)

212. rxn90005, EC 2.7.1.40
   Pyruvate + TTP <-> Phosphoenolpyruvate + dTDP  (cytosol)

213. ITP:pyruvate O2-phosphotransferase, EC 2.7.1.40
   Phosphoenolpyruvate + IDP -> Pyruvate + ITP  (cytosol)

214. ITP:D-hexose 6-phosphotransferase, EC 2.7.1.1
   D-Glucose + ITP -> D-glucose-6-phosphate + IDP  (cytosol)

215. D-Glucose-6-phosphate ketol-isomerase, EC 5.3.1.9
   D-glucose-6-phosphate <-> D-fructose-6-phosphate  (cytosol)

216. Pyrophosphate:D-fructose-6-phosphate 1-phosphotransferase, EC 2.7.1.90
   PPi + D-fructose-6-phosphate -> Phosphate + H+ + D-fructose-1,6-bisphosphate  (cytosol)

217. CTP:D-fructose-6-phosphate 1-phosphotransferase, EC 2.7.1.11
   CTP + D-fructose-6-phosphate -> CDP + D-fructose-1,6-bisphosphate  (cytosol)

218. UTP:D-fructose-6-phosphate 1-phosphotransferase, EC 2.7.1.11
   UTP + D-fructose-6-phosphate -> UDP + D-fructose-1,6-bisphosphate  (cytosol)

219. ITP:D-fructose-6-phosphate 1-phosphotransferase, EC 2.7.1.11
   ITP + D-fructose-6-phosphate -> IDP + D-fructose-1,6-bisphosphate  (cytosol)

220. ITP:D-hexose 6-phosphotransferase, EC 2.7.1.1
   ITP + D-Hexose <-> IDP + D-Hexose 6-phosphate  (cytosol)

221. adentylate kinase (ITP), EC 2.7.4.3
   AMP + ITP <-> ADP + IDP  (cytosol)

222. D-Mannose-6-phosphate ketol-isomerase, EC 5.3.1.8
   D-mannose-6-phosphate <-> D-fructose-6-phosphate  (cytosol)

223. ITP:D-hexose 6-phosphotransferase, EC 2.7.1.1
   ITP + D-Fructose -> D-fructose-6-phosphate + IDP  (cytosol)

224. ITP:D-hexose 6-phosphotransferase, EC 2.7.1.1
   ITP + D-Mannose -> IDP + D-mannose-6-phosphate  (cytosol)

225. ITP:Sedoheptulose 7-phosphate 1-phosphotransferase, EC 2.7.1.11
   ITP + Sedoheptulose7-phosphate -> IDP + Sedoheptulose 1,7-bisphosphate  (cytosol)

226. ITP:D-hexose 6-phosphotransferase, EC 2.7.1.1
   ITP + GLUM -> IDP + D-Glucosamine phosphate  (cytosol)

227. ITP:D-hexose 6-phosphotransferase, EC 2.7.1.1
   ITP + Sorbitol -> IDP + Sorbitol 6-phosphate  (cytosol)

228. UTP:Sedoheptulose 7-phosphate 1-phosphotransferase, EC 2.7.1.11
   UTP + Sedoheptulose7-phosphate -> UDP + Sedoheptulose 1,7-bisphosphate  (cytosol)

229. UDP-N-acetylglucosamine diphosphorylase, EC 2.7.7.23
   UTP + N-Acetyl-D-glucosamine1-phosphate <-> PPi + UDP-N-acetyl-D-galactosamine  (cytosol)

230. UDP-N-acetyl-D-galactosamine:D-glucuronyl-N-acetyl-1,3-beta-D-, EC 2.4.1.175
   UDP-N-acetyl-D-galactosamine + D-Glucuronyl-N-acetyl-1,3-beta-D-galactosaminylproteoglycan <-> UDP + N-Acetyl-beta-D-galactosaminyl-1,4-beta-D-glucuronyl-N-acetyl-1,3- beta-D-galactosaminylproteoglycan  (cytosol)

231. UDP-N-acetyl-D-galactosamine pyrophosphohydrolase (periplasm), EC 3.6.1.45
   H2O + UDP-N-acetyl-D-galactosamine -> UMP + N-Acetyl-D-galactosamine 1-phosphate  (cytosol)

232. UDPMurAc(oyl-L-Ala-D-gamma-Glu-L-Lys-D-Ala-D-Ala):undecaprenyl-, EC 2.7.8.13
   Undecaprenylphosphate + UDP-N-acetylmuramoyl-L-alanyl-D-glutamyl-L-lysyl-D-alanyl-D-alanine <-> UMP + N-acetylmuramoyl-L-alanyl-D-glutamyl-L-lysyl-D-alanyl-D-alanine-diphosphoundecaprenol  (cytosol)

233. UDP-N-acetylglucosamine-N-acetylmuramyl-(pentapeptide)pyrophosphoryl-undecaprenol N-acetylglucosamine transferase, EC 2.4.1.227
   UDP-N-acetylglucosamine + N-acetylmuramoyl-L-alanyl-D-glutamyl-L-lysyl-D-alanyl-D-alanine-diphosphoundecaprenol <-> UDP + Undecaprenyl-diphospho-N-acetylmuramoyl-(N-acetylglucosamine)-L-alanyl-D-glutamyl-L-lysyl-D-alanyl-D-alanine  (cytosol)

234. Undecaprenyl-diphospho-N-acetylmuramoyl-(N-acetylglucosamine)-, EC 6.3.1.2
   ATP + NH3 + Undecaprenyl-diphospho-N-acetylmuramoyl-(N-acetylglucosamine)-L-alanyl-D-glutamyl-L-lysyl-D-alanyl-D-alanine -> ADP + Phosphate + H+ + Undecaprenyl-diphospho-N-acetylmuramoyl-(N-acetylglucosamine)-L-alanyl-D-glutaminyl-L-lysyl-D-alanyl-D-alanine  (cytosol)

235. 4-hydroxy-benzyl-alcohol dehydrogenase
   NAD + 4-Hydroxy-benzylalcohol <-> NADH + H+ + p-Hydroxybenzaldehyde  (cytosol)

236. CTP:Sedoheptulose 7-phosphate 1-phosphotransferase, EC 2.7.1.11
   CTP + Sedoheptulose7-phosphate -> CDP + Sedoheptulose 1,7-bisphosphate  (cytosol)

237. ribonucleoside-triphosphate reductase (CTP) (flavodoxin)
   CTP + flavodoxin (reduced) <-> H2O + dCTP + flavodoxin (oxidized)  (cytosol)

238. flavodoxin reductase (NADPH), EC 1.18.1.2
   NADPH + H+ + flavodoxin (oxidized) <-> NADP + flavodoxin (reduced)  (cytosol)

239. ribonucleoside-triphosphate reductase (ATP) (flavodoxin)
   ATP + flavodoxin (reduced) <-> H2O + dATP + flavodoxin (oxidized)  (cytosol)

240. rxn90003, EC 2.7.2.3
   H+ + dATP + 3-Phosphoglycerate <-> dADP + 1,3-Bisphospho-D-glycerate  (cytosol)

241. 3-Phospho-D-glyceroyl phosphate phosphohydrolase, EC 3.6.1.7
   H2O + 1,3-Bisphospho-D-glycerate -> Phosphate + 2 H+ + 3-Phosphoglycerate  (cytosol)

242. rxn90002, EC 2.7.2.3
   H+ + 3-Phosphoglycerate + dGTP <-> 1,3-Bisphospho-D-glycerate + dGDP  (cytosol)

243. mevalonate kinase (ctp), EC 2.7.1.36
   CTP + Mevalonic acid -> CDP + 5-phosphomevalonate  (cytosol)

244. phosphopantothenate-cysteine ligase, EC 6.3.2.5
   CTP + L-Cysteine + 4-phosphopantothenate -> Phosphate + H+ + CDP + (R)-4'-Phosphopantothenoyl-L-cysteine  (cytosol)

245. D-xylulose-5-phosphate:thiamin diphosphate, EC 2.2.1.1, 2.2.1.3
   TPP + D-Xylulose5-phosphate <-> Glyceraldehyde3-phosphate + 2-(1,2-Dihydroxyethyl)-TPP  (cytosol)

246. D-Sedoheptulose-7-phosphate:thiamin diphosphate, EC 2.2.1.1
   TPP + Sedoheptulose7-phosphate <-> ribose-5-phosphate + 2-(1,2-Dihydroxyethyl)-TPP  (cytosol)

247. thiamin diphosphatase, extracellular, EC 3.1.3.2
   2 H2O + TPP -> 2 Phosphate + 2 H+ + Thiamin  (cytosol)

248. Acetyl-CoA:glycine C-acetyltransferase, EC 2.3.1.29
   CoA + 2-Amino-acetoacetate -> Acetyl-CoA + Glycine  (cytosol)

249. Glycodeoxycholate amidohydrolase, EC 3.5.1.24
   H2O + Glycodeoxycholate <-> Glycine + Deoxycholate  (cytosol)

250. glycine-cleavage complex (lipoamide), mitochondrial, EC 1.4.4.2
   Glycine + H+ + Lipoamide <-> CO2 + S-aminomethyldihydrolipoamide  (cytosol)

251. acetyl-phosphate ammonia:thioredoxin disulfide, EC 1.21.4.2
   Phosphate + Glycine + 2 H+ + trdrd -> H2O + NH3 + Acetylphosphate + trdox  (cytosol)

252. L-methionine:thioredoxin-disulfide S-oxidoreductase [L-methionine, EC 1.8.4.14
   H2O + L-Methionine + trdox <-> trdrd + L-Methionine (R)-S-oxide  (cytosol)

253. APSPTi, EC 1.8.4.10
   APS + trdrd -> AMP + Sulfite + trdox  (cytosol)

254. cysteine synthase (Thiosulfate), EC 4.2.99.8, 2.5.1.47, 2.5.1.49
   H2S2O3 + O-Acetyl-L-serine + trdrd -> Acetate + Sulfite + L-Cysteine + trdox  (cytosol)

255. O-Succinyl-L-homoserine succinate-lyase (adding cysteine), EC 2.5.1.48, 4.2.99.9
   Succinate + Cystathionine <-> L-Cysteine + O-Succinyl-L-homoserine  (cytosol)

256. 2'-Deoxyribonucleoside diphosphate:oxidized-thioredoxin, EC 1.17.4.1
   trdrd + Ribonucleoside diphosphate -> H2O + 2'-Deoxyribonucleoside diphosphate + trdox  (cytosol)

257. 2'-Deoxyribonucleoside triphosphate:oxydized-thioredoxin, EC 1.17.4.2
   Ribonucleoside triphosphate + trdrd -> H2O + 2'-Deoxyribonucleoside triphosphate + trdox  (cytosol)

258. Taurodeoxycholate amidohydrolase, EC 3.5.1.24
   H2O + Taurodeoxycholate <-> Taurine + Deoxycholate  (cytosol)

259. ATP:D-fructose 6-phosphotransferase, EC 2.7.1.1, 2.7.1.4
   ATP + D-Fructose -> ADP + D-fructose-6-phosphate  (cytosol)

260. trans-1,2-dihydrobenzene-1,2-diol:NADP+ oxidoreductase, EC 1.3.1.20
   NADP + trans-1,2-Dihydrobenzene-1,2-diol -> NADPH + H+ + Catechol  (cytosol)

261. Glycerophosphodiester glycerophosphohydrolase, EC 3.1.4.46
   H2O + Glycerophosphodiester -> Alcohol + Glycerol-3-phosphate  (cytosol)

262. thiol-containing-reductant:hydroperoxide oxidoreductase, EC 1.11.1.15
   H2O + Alcohol + R-S-S-R -> 2 RSH + ROOH  (cytosol)

263. thiol-containing-reductant:hydroperoxide oxidoreductase, EC 1.11.1.15
   2 RSH + ROOH <-> H2O + ROH + R-S-S-R  (cytosol)

264. Dethiobiotin:sulfur sulfurtransferase, EC 2.8.1.6
   2 S + Dethiobiotin -> BIOT + H2S  (cytosol)

265. Biotin:apo-[acetyl-CoA:carbondioxide ligase (ADP-forming)] ligase, EC 6.3.4.15
   ATP + H+ + BIOT + Apo-[acetyl-CoA carboxylase] -> PPi + AMP + Holo-[acetyl-CoA carboxylase]  (cytosol)

266. D-Galactose:NAD+ 1-oxidoreductase, EC 1.1.1.21
   NADH + Dulcose -> NAD + 3 H+ + Galactose  (cytosol)

267. aldose-1-epimerase, EC 5.1.3.3
   beta D-Galactose <-> Galactose  (cytosol)

268. D-Galactose:NADP+ 1-oxidoreductase, EC 1.1.1.21
   NADPH + Dulcose -> NADP + 3 H+ + Galactose  (cytosol)

269. sn-Glycero-3-phospho-1-inositol glycerophosphohydrolase, EC 3.1.4.44, 3.1.4.46
   H2O + sn-glycero-3-Phospho-1-inositol -> Glycerol-3-phosphate + L-Inositol  (cytosol)

270. 5-Methyltetrahyfrofolate:(acceptor) oxidoreductase, EC 1.5.1.20, 1.7.99.5
   5-10-Methylenetetrahydrofolate + FADH2 <-> FAD + 5-Methyltetrahydrofolate  (cytosol)

271. Phenol sulfate sulfohydrolase, EC 3.1.6.1
   H2O + Arylsulfate -> Sulfate + H+ + Phenol  (cytosol)

272. Sulfate adenyltransferase, EC 2.7.7.4
   H2O + ATP + GTP + Sulfate -> Phosphate + PPi + GDP + APS  (cytosol)

273. S-(5-deoxy-D-ribos-5-yl)-L-homocysteine homocysteine-lyase, EC 4.4.1.21
   H2O + S-Ribosylhomocysteine -> D-Ribose + Homocysteine  (cytosol)

274. citrate hydro-lyase, EC 4.2.1.3
   Citrate <-> Isocitrate  (cytosol)

275. Lactose 6-phosphate galactohydrolase, EC 3.2.1.23
   H2O + Lactose-6-phosphate -> Phosphate + H+ + LACT  (cytosol)

276. Lactose galactohydrolase, EC 3.2.1.108, 3.2.1.23
   H2O + LACT -> D-Glucose + Galactose  (cytosol)

277. Amylomaltase (maltohexaose), EC 2.4.1.25
   Maltose + Maltohexaose <-> D-Glucose + Maltoheptaose  (cytosol)

278. Glucokinase, EC 2.7.1.2
   ATP + D-Glucose -> ADP + beta-D-Glucose 6-phosphate  (cytosol)

279. beta-glucosidase (methyl-alpha-D-glucoside), EC 3.2.1.21
   H2O + alpha-Methyl-D-glucoside <-> D-Glucose + Methanol  (cytosol)

280. beta-glucosidase, EC 3.2.1.21
   H2O + beta-Methylglucoside <-> D-Glucose + Methanol  (cytosol)

281. Protein-L-glutamate-O4-methyl-ester acylhydrolase, EC 3.1.1.61
   H2O + Protein glutamate methyl ester <-> H+ + Methanol + Protein glutamate  (cytosol)

282. S-Adenosyl-L-methionine:protein-L-glutamate O-methyltransferase, EC 2.1.1.80
   S-Adenosyl-L-methionine + Protein glutamate -> S-Adenosyl-homocysteine + Protein glutamate methyl ester  (cytosol)

283. butanoate:NAD+ delta2-oxidoreductase, EC 1.3.1.31
   NADH + H+ + 2-Butenoate -> NAD + Butyrate  (cytosol)

284. Dihydrolipoamide:NAD+ oxidoreductase, EC 1.8.1.4
   NAD + Dihydrolipoamide <-> NADH + H+ + Lipoamide  (cytosol)

285. Isomaltose 6-alpha-D-glucanohydrolase, EC 3.2.1.10
   H2O + Brachiose -> 2 D-Glucose  (cytosol)

286. N-Acyl-O-acetylneuraminate O-acetylesterase, EC 3.1.1.53
   H2O + N-Acetyl-O-acetylneuraminate -> Acetate + H+ + Neu5Ac  (cytosol)

287. Pyrimidine-5'-nucleotide phosphoribo(deoxyribo)hydrolase, EC 3.2.2.10
   H2O + Pyrimidine 5'-nucleotide -> 3 H+ + ribose-5-phosphate + Pyrimidine  (cytosol)

288. Purine nucleoside:orthophosphate ribosyltransferase, EC 2.4.2.1
   Phosphate + H+ + Nebularine <-> Purine + Ribose 1-phosphate  (cytosol)

289. Shikimate:NADP+ 5-oxidoreductase, EC 1.1.1.25
   NADPH + H+ + 5-Dehydroshikimate -> NADP + Shikimate  (cytosol)

290. L-Arabinono-1,5-lactone lactonohydrolase, EC 3.1.1.17
   H2O + L-Arabinono-1,5-lactone -> H+ + L-Arabinonate  (cytosol)

291. Lactaldehyde:NAD+ 1-oxidoreductase, EC 1.1.1.21
   NADH + H+ + 2-Oxopropanal -> NAD + Lactaldehyde  (cytosol)

292. Propane-1,2-diol:NAD+ 1-oxidoreductase, EC 1.1.1.21
   NADPH + H+ + Lactaldehyde -> NADP + 1,2-Propanediol  (cytosol)

293. 2-Acyl-sn-glycero-3-phosphocholine acylhydrolase, EC 3.1.1.5
   H2O + 3-Lysolecithin -> Carboxylic acid + H+ + Glycerophosphocholine  (cytosol)

294. ATP:D-hexose 6-phosphotransferase, EC 2.7.1.1
   ATP + D-Hexose -> ADP + D-Hexose 6-phosphate  (cytosol)

295. ATP:D-hexose 6-phosphotransferase, EC 2.7.1.1
   ATP + Sorbitol -> ADP + Sorbitol 6-phosphate  (cytosol)

296. dTDPglucose 4-epimerase, EC 5.1.3.2
   dTDPglucose <-> dTDP-galactose  (cytosol)

297. 2-Acetolactate methylmutase, EC 5.4.99.3, 1.1.1.86
   2-Oxo-3-hydroxyisovalerate -> ALCTT  (cytosol)

298. 3'-Ribonucleotide phosphohydrolase, EC 3.1.3.6
   H2O + 3'-Ribonucleotide -> Phosphate + H+ + Ribonucleoside  (cytosol)

299. (2R,3S)-2,3-dimethylmalate hydro-lyase (dimethylmaleate-forming), EC 4.2.1.85
   (2R,3S)-2,3-Dimethylmalate <-> H2O + Dimethylmaleic acid  (cytosol)

300. Nucleoside-2',3'-cyclic-phosphate 2'-nucleotidohydrolase, EC 3.1.4.37
   H2O + 2',3'-Cyclic nucleotide -> Nucleoside 2'-phosphate  (cytosol)

301. Nucleoside-2',3'-cyclic-phosphate 3'-nucleotidohydrolase, EC 3.1.4.16
   H2O + 2',3'-Cyclic nucleotide -> Nucleoside 3'-phosphate  (cytosol)

302. Galactosylglycerol galactohydrolase, EC 3.2.1.23
   H2O + Galactosylglycerol -> Glycerol + Galactose  (cytosol)

303. (S,S)-Butane-2,3-diol:NAD+ oxidoreductase, EC 1.1.1.76
   NAD + (S,S)-2,3-Butanediol <-> NADH + H+ + (S)-Acetoin  (cytosol)

304. Digalactosylceramide galactohydrolase, EC 3.2.1.22
   H2O + Digalactosylceramide -> Galactose + Cerebroside  (cytosol)

305. N-Acetylmuramoyl-Ala amidohydrolase, EC 3.5.1.28
   H2O + N-Acetylmuramoyl-Ala <-> L-Alanine + N-Acetyl-D-muramoate  (cytosol)

306. N-Acetylmuramoyl-Ala amidohydrolase, EC 3.5.1.28
   H2O + N-Acetylmuramoyl-Ala <-> L-Alanine + N-Acetylmuramate  (cytosol)

307. Trihexosylceramide N-acetylhexosaminohydrolase, EC 3.2.1.52
   H2O + Globoside -> N-Acetyl-D-chondrosamine + Trihexosylceramide  (cytosol)

308. 3-Phospho-D-erythronate hydro-lyase, EC 4.2.1.11
   3-Phospho-D-erythronate <-> H2O + Phosphoenol-4-deoxy-3-tetrulosonate  (cytosol)

309. (S)-4-Amino-5-oxopentanoate:NADP+ 5-oxidoreductase, EC 1.2.1.41
   NADP + Phosphate + L-Glutamate1-semialdehyde <-> NADPH + L-Glutamyl 1-phosphate  (cytosol)

310. 1-(1-Alkenyl)-sn-glycero-3-phosphocholine acylhydrolase, EC 3.1.1.5
   H2O + 1-Alkenylglycerophosphocholine -> H+ + Glycerophosphocholine + Alkenate  (cytosol)

311. UDPgalactose:beta-D-galactosyl-1,4-N-acetyl-D-glucosamine, EC 2.4.1.87
   UDP-galactose + N-Acetyllactosamine <-> UDP + alpha-D-Galactosyl-1,3-beta-D-galactosyl-1,4-N-acetyl-D-glucosamine  (cytosol)

312. rxn03129, EC 1.3.99.-
   FADH2 + 3alpha,7alpha-Dihydroxy-5beta-cholest-24-enoyl-CoA -> FAD + 3alpha,7alpha-Dihydroxy-5beta-cholestanoyl-CoA  (cytosol)

313. rxn03148, EC 1.3.99.-
   FADH2 + 3alpha,7alpha,12alpha-Trihydroxy-5beta-cholest-24-enoyl-CoA -> FAD + 3alpha,7alpha,12alpha-Trihydroxy-5beta-cholestanoyl-CoA  (cytosol)

314. UDPgalactose:beta-D-galactosyl-beta-1,4-N-acetyl-D-glucosaminyl-, EC 2.4.1.87
   UDP-galactose + beta-D-Galactosyl-beta-1,4-N-acetyl-D-glucosaminylglycopeptide <-> UDP + alpha-D-Galactosyl-1,3-D-galactosylbeta-1,4-N-acetyglucosaminyl- glycopeptide  (cytosol)

315. ATP:L-methione S-adenosyltransferase, EC 2.5.1.6
   H2O + ATP + Selenomethionine <-> Phosphate + PPi + Se-Adenosylselenomethionine  (cytosol)

316. dTDP-6-deoxy-L-mannose:NADP+ 4-oxidoreductase, EC 1.1.1.133
   NADPH + H+ + GDP-4-oxo-L-rhamnose -> NADP + GDP-L-rhamnose  (cytosol)

317. ATP:adenylylsulfate 3'-phosphotransferase, EC 2.7.1.25
   ATP + Adenylylselenate <-> ADP + H+ + 3'-Phosphoadenylylselenate  (cytosol)

318. Undecaprenyl-diphospho-N-acetylmuramoyl-(N-acetylglucosamine)-, EC 6.3.1.2
   ATP + NH3 + Undecaprenyl-diphospho-N-acetylmuramoyl--N-acetylglucosamine-L-ala-D-glu-meso-2-6-diaminopimeloyl-D-ala-D-ala -> ADP + Phosphate + H+ + Undecaprenyl-diphospho-N-acetylmuramoyl-(N-acetylglucosamine)-L-alanyl-D-glutaminyl-meso-2,6-diaminopimeloyl-D-alanyl-D-alanine  (cytosol)

319. Gal-beta1->3GalNAc-beta1->4Gal-beta1->4Glc-beta1->1'Cer, EC 3.2.1.23
   H2O + GA1 -> Galactose + GA2  (cytosol)

320. beta-D-Galactosyl-1,4-beta-D-glucosylceramide, EC 3.2.1.52
   H2O + GA2 -> N-Acetyl-D-chondrosamine + LacCer  (cytosol)

321. Acylneuraminyl hydrolase, EC 3.2.1.18
   H2O + GQ1 -> Neu5Ac + GT1b  (cytosol)

322. rxn03467, EC 3.2.1.18
   H2O + GT1b -> Neu5Ac + GD1b  (cytosol)

323. trans-hexaprenyltranstransferase, EC 2.5.1.30
   Isopentenyldiphosphate + all-trans-Hexaprenyl diphosphate -> PPi + all-trans-Heptaprenyl diphosphate  (cytosol)

324. rxn12008, EC 2.5.1.-
   Isopentenyldiphosphate + all-trans-Heptaprenyl diphosphate -> PPi + Farnesylfarnesylgeraniol  (cytosol)

325. (E)-octaprenyl-diphosphate:isopentenyl-diphosphate, EC 2.5.1.11
   Isopentenyldiphosphate + Farnesylfarnesylgeraniol -> PPi + Solanesyl diphosphate  (cytosol)

326. (E)-nonaprenyl-diphosphate:isopentenyl-diphosphatenonaprenyltranstransferase, EC 2.5.1.-
   Isopentenyldiphosphate + Solanesyl diphosphate -> PPi + all trans Decaprenyl diphosphate  (cytosol)

327. di-trans,poly-cis-decaprenyl-diphosphate:isopentenyl-diphosphate, EC 2.5.1.31
   Isopentenyldiphosphate + all trans Decaprenyl diphosphate -> PPi + Bactoprenyl diphosphate  (cytosol)

328. murein polymerizing transglycosylase 2 (three linked units)
   Undecaprenyl-diphospho-N-acetylmuramoyl--N-acetylglucosamine-L-ala-D-glu-meso-2-6-diaminopimeloyl-D-ala-D-ala + two linked disacharide pentapeptide murein units (uncrosslinked, middle of chain) <-> Bactoprenyl diphosphate + three linked disacharide pentapeptide murein units (uncrosslinked, middle of chain)  (cytosol)

329. murein crosslinking transpeptidase 1A:(A2pm->D-ala) (periplasm)
   three linked disacharide pentapeptide murein units (uncrosslinked, middle of chain) <-> 2 D-Alanine + three disacharide linked murein units (pentapeptide crosslinked tetrapeptide (A2pm->D-ala) tetrapeptide corsslinked tetrapeptide (A2pm->D-ala)) (middle of chain)  (cytosol)

330. murein D,D-carboxypeptidase (murein5px4p) (periplasm), EC 3.4.16.4
   H2O + two disacharide linked murein units, pentapeptide crosslinked tetrapeptide (A2pm->D-ala) (middle of chain) <-> D-Alanine + two disacharide linked murein units, tetrapeptide corsslinked tetrapeptide (A2pm->D-ala) (middle of chain)  (cytosol)

331. murein D,D-carboxypeptidase (murein5px4px4p) (periplasm), EC 3.4.16.4
   H2O + three disacharide linked murein units (pentapeptide crosslinked tetrapeptide (A2pm->D-ala) tetrapeptide corsslinked tetrapeptide (A2pm->D-ala)) (middle of chain) <-> D-Alanine + three disacharide linked murein units (tetrapeptide crosslinked tetrapeptide (A2pm->D-ala) & tetrapeptide corsslinked tetrapeptide (A2pm->D-ala)) (middle of chain)  (cytosol)

332. murein D,D-carboxypeptidase (murein5p5p) (periplasm), EC 3.4.16.4
   H2O + two linked disacharide pentapeptide murein units (uncrosslinked, middle of chain) <-> D-Alanine + two linked disacharide pentapeptide and tetrapeptide murein units (uncrosslinked, middle of chain)  (cytosol)

333. murein D,D-carboxypeptidase (murein5p4p) (periplasm), EC 3.4.16.4
   H2O + two linked disacharide pentapeptide and tetrapeptide murein units (uncrosslinked, middle of chain) <-> D-Alanine + two linked disacharide tetrapeptide murein units (uncrosslinked, middle of chain)  (cytosol)

334. murein D,D-carboxypeptidase (murein5p3p) (periplasm), EC 3.4.16.4
   H2O + two linked disacharide pentapeptide and tripeptide murein units (uncrosslinked, middle of chain) <-> D-Alanine + two linked disacharide tetrapeptide and tripeptide murein units (uncrosslinked, middle of chain)  (cytosol)

335. murein L,D-carboxypeptidase (murein4p4p) (periplasm), EC 3.4.17.13
   H2O + two linked disacharide tetrapeptide murein units (uncrosslinked, middle of chain) <-> D-Alanine + two linked disacharide tetrapeptide and tripeptide murein units (uncrosslinked, middle of chain)  (cytosol)

336. murein L,D-carboxypeptidase (murein4p3p) (periplasm), EC 3.4.17.13
   H2O + two linked disacharide tetrapeptide and tripeptide murein units (uncrosslinked, middle of chain) <-> D-Alanine + two linked disacharide tripeptide murein units (uncrosslinked, middle of chain)  (cytosol)

337. D-alanine-poly(phosphoribitol) ligase, EC 6.1.1.13
   45 ATP + 45 D-Alanine + Prenol-45n teichoic acid -> 45 PPi + 45 AMP + Prenol-45n teichoic acid-alanine substituted  (cytosol)

338. murein D,D-endopeptidase (murein5px4p) (periplasm)
   H2O + two disacharide linked murein units, pentapeptide crosslinked tetrapeptide (A2pm->D-ala) (middle of chain) <-> two linked disacharide pentapeptide and tetrapeptide murein units (uncrosslinked, middle of chain)  (cytosol)

339. 1,5-Anhydro-D-glucitol:NADP oxidoreductase, EC 1.1.1.263
   NADPH + H+ + 1,5-Anhydro-D-fructose -> NADP + 1,5-Anhydroglucitol  (cytosol)

340. L-serine:NADP+ 3-oxidoreductase, EC 1.1.1.276
   NADPH + H+ + 2-Aminomalonate semialdehyde -> NADP + L-Serine  (cytosol)

341. Phosphatidylserine syntase (Ecoli), EC 2.7.8.8
   L-Serine + CDP-diacylglycerol -> CMP + phosphatidylserine (Ecoli)  (cytosol)

342. Phosphatidylserine decarboxylase (Ecoli), EC 4.1.1.65
   H+ + phosphatidylserine (Ecoli) -> CO2 + Phosphatidylethanolamine (Ecoli)  (cytosol)

343. rxn04866, EC 1.1.1.271
   NADPH + H+ + GDP-4-keto-6-L-deoxygalactose -> NADP + GDP-L-fucose  (cytosol)

344. L-iditol:NAD+ 2-oxidoreductase, EC 1.1.1.14
   NADH + H+ + L-Sorbose -> NAD + L-Iditol  (cytosol)

345. L-aspartate:NAD+ oxidoreductase (deaminating), EC 1.4.1.21
   NADH + NH3 + Oxaloacetate + H+ -> H2O + NAD + L-Aspartate  (cytosol)

346. L-aspartate:NADP+ oxidoreductase (deaminating), EC 1.4.1.21
   NADPH + NH3 + Oxaloacetate + H+ -> H2O + NADP + L-Aspartate  (cytosol)

347. CoA:NADP+ oxidoreductase, EC 1.8.1.14
   NADPH + H+ + CoA-disulfide -> NADP + 2 CoA  (cytosol)

348. 5'-ribonucleotide phosphohydrolase, EC 3.1.3.5
   H2O + 5'-Ribonucleotide -> Phosphate + H+ + Ribonucleoside  (cytosol)

349. FACOAL140(ISO), EC 6.2.1.3
   ATP + CoA + H+ + fa1 -> PPi + AMP + fa1coa  (cytosol)

350. FACOAL150(anteiso), EC 6.2.1.3
   ATP + CoA + H+ + fa4 -> PPi + AMP + fa4coa  (cytosol)

351. FACOAL150(ISO), EC 6.2.1.3
   ATP + CoA + H+ + fa3 -> PPi + AMP + fa3coa  (cytosol)

352. FACOAL160(ISO), EC 6.2.1.3
   ATP + CoA + H+ + fa6 -> PPi + AMP + fa6coa  (cytosol)

353. FACOAL170(anteiso), EC 6.2.1.3
   ATP + CoA + H+ + fa12 -> PPi + AMP + fa12coa  (cytosol)

354. FACOAL170(ISO), EC 6.2.1.3
   ATP + CoA + H+ + fa11 -> PPi + AMP + fa11coa  (cytosol)

355. Ferrocytochrome c2:oxygen oxidoreductase, EC 1.7.2.1
   O2 + 4 Ferrocytochrome c2 -> 2 H2O + 4 Ferricytochrome c2  (cytosol)

356. rxn05778, EC 1.4.1.1, 1.4.1.2, 1.4.1.3, 1.4.1.4, 1.4.1.5, 1.4.1.7, 1.4.1.8, 1.4.1.9, 1.4.1.10, 1.4.1.12, 1.4.1.15, 1.4.1.19, 1.4.1.20
   NADH + NH3 + 2-Oxo acid -> H2O + NAD + alpha-Amino acid  (cytosol)

357. rxn05779, EC 1.4.1.1, 1.4.1.2, 1.4.1.3, 1.4.1.4, 1.4.1.5, 1.4.1.7, 1.4.1.8, 1.4.1.9, 1.4.1.10, 1.4.1.12, 1.4.1.15, 1.4.1.19, 1.4.1.20
   NADPH + NH3 + 2-Oxo acid -> H2O + NADP + alpha-Amino acid  (cytosol)

358. (Ribonucleotide)n:(Ribonucleotide)m ligase(AMP-forming), EC 6.5.1.3
   ATP + 3 H+ + RNA <-> PPi + AMP + RNA(circular)  (cytosol)